De Novo Triacylglycerol Biosynthesis TG(i-21:0/a-17:0/a-25:0) (SMP0041160, PW042064)

Organism: Homo sapiens
Category: Metabolic

Description:
A triglyceride (TG, triacylglycerol, TAG, or triacylglyceride) is an ester derived from glycerol and three fatty acids. Triglycerides are the main constituents of body fat in humans and other animals, as well as vegetable fat. They are also present in the blood to enable the bidirectional transference of adipose fat and blood glucose from the liver, and are a major component of human skin oils. (Wikipedia) De novo biosynthesis of triglycerides is also known as the phosphatidic acid pathway, and it is mainly associated with the liver and adipose tissue. All membrane-localized enzymes are coloured dark green in the image. First, dihydroxyacetone phosphate (or glycerone phosphate) from glycolysis is used by the cytosolic enzyme glycerol-3-phosphate dehydrogenase [NAD(+)] to synthesize sn-glycerol 3-phosphate. Second, the mitochondrial outer membrane enzyme glycerol-3-phosphate acyltransferase esterifies an acyl-group to the sn-1 position of sn-glycerol 3-phosphate to form 1-acyl-sn-glycerol 3-phosphate (lysophosphatidic acid or LPA). The next three steps are localized to the endoplasmic reticulum membrane. The enzyme 1-acyl-sn-glycerol-3-phosphate acyltransferase converts LPA into phosphatidic acid (1,2-diacyl-sn-glycerol 3-phosphate) by esterifying an acyl-group to the sn-2 position of the glycerol backbone. Next, magnesium-dependent phosphatidate phosphatase catalyzes the conversion of phosphatidic acid into diacylglycerol. Last, the enzyme diacylglycerol O-acyltransferase synthesizes triacylglycerol from diacylglycerol and a fatty acyl-CoA.

Steps:
1. NADH + Dihydroxyacetone phosphate + Hydrogen Ion => NAD + Glycerol 3-phosphate; catalysed by Glycerol-3-phosphate dehydrogenase [NAD(+)], cytoplasmic (GPD1)
2. Isoheneicosanoyl-CoA + Glycerol 3-phosphate => Coenzyme A + LPA(i-21:0/0:0); catalysed by Glycerol-3-phosphate acyltransferase 1, mitochondrial (GPAM)
3. Anteisoheptadecanoyl-CoA + LPA(i-21:0/0:0) => Coenzyme A + PA(i-21:0/a-17:0); catalysed by 1-acyl-sn-glycerol-3-phosphate acyltransferase alpha (AGPAT1)
4. Water + PA(i-21:0/a-17:0) => DG(i-21:0/a-17:0/0:0) + Phosphate; catalysed by Phosphatidate phosphatase LPIN1 (LPIN1)
5. DG(i-21:0/a-17:0/0:0) + Anteisopentacosanoyl-CoA => Coenzyme A + TG(i-21:0/a-17:0/a-25:0); catalysed by Diacylglycerol O-acyltransferase 1 (DGAT1)

Linked pathways:
Glycolysis via Dihydroxyacetone phosphate

Proteins:
Glycerol-3-phosphate acyltransferase 1, mitochondrial (GPAM, Q9HCL2); Glycerol-3-phosphate dehydrogenase [NAD(+)], cytoplasmic (GPD1, P21695); 1-acyl-sn-glycerol-3-phosphate acyltransferase alpha (AGPAT1, Q99943); Diacylglycerol O-acyltransferase 1 (DGAT1, O75907); Phosphatidate phosphatase LPIN1 (LPIN1, Q14693)

Metabolites:
Anteisoheptadecanoyl-CoA; Anteisopentacosanoyl-CoA; Coenzyme A; DG(i-21:0/a-17:0/0:0); Dihydroxyacetone phosphate; Glycerol 3-phosphate; Hydrogen Ion; Isoheneicosanoyl-CoA; LPA(i-21:0/0:0); NAD; NADH; PA(i-21:0/a-17:0); Phosphate; TG(i-21:0/a-17:0/a-25:0); Water

References:
PMID 18238778, PMID 21873652, PMID 16214399, PMID 8944226, PMID 24549054, PMID 7772607, PMID 14702039, PMID 17974005